glucosinolate biosynthesis from pentahomomethionine in an organism or community that the file does not name
Subsystem of metaCyc (sthiele/pyasp), a genome-scale metabolic model of an organism or community that the file does not name. It holds 9 reactions.
The model file names no subsystems; reactions are grouped by the subsystem or pathway that their identifiers have in BiGG, VMH, KEGG or MetaCyc, so a group may be only a fragment of its pathway.

reaction | equation | compartment | EC | gene rule | PMID
RXNQT-4312: pentahomomethionine,NADPH:oxygen oxidoreductase (N-hydroxylating,decarboxylating) | pentahomomethionine: C10H21NO2S + oxygen: O2 + NADPH: C21H26N7O17P3 <-> H+: H + H2O: H2O + CO2: CO2 + NADP+: C21H25N7O17P3 + 8-methylthiooctanaldoxime: C9H19NOS | CCO-CYTOSOL | - | - | -
RXN-11418 | 8-methylthiooctanaldoxime: C9H19NOS + NADPH: C21H26N7O17P3 + oxygen: O2 <-> 8-methylthiooctanonitrile oxide: C9H17NOS + NADP+: C21H25N7O17P3 + H2O: H2O | CCO-CYTOSOL | - | - | -
RXN-11426 | 8-methylthiooctanonitrile oxide: C9H17NOS + glutathione: C10H16N3O6S <-> 8-methylthiooctylhydroximoyl-glutathione: C19H33N4O7S2 | CCO-CYTOSOL | - | - | -
RXN-11434 | 8-methylthiooctylhydroximoyl-glutathione: C19H33N4O7S2 + H2O: H2O <-> 8-methylthiooctylhydroximoyl-cysteinylglycine: C14H27N3O4S2 + L-glutamate: C5H8NO4 | CCO-CYTOSOL | - | - | -
RXN-11442 | 8-methylthiooctylhydroximoyl-cysteinylglycine: C14H27N3O4S2 + H2O: H2O <-> 8-methylthiooctylhydroximate: C9H19NOS2 | CCO-CYTOSOL | - | - | -
RXNQT-4327 | UDP-D-glucose: C15H24N2O17P2 + 8-methylthiooctylhydroximate: C9H19NOS2 <-> H+: H + 7-methylthioheptyldesulfoglucosinolate: C15H29NO6S2 + UDP: C9H11N2O12P2 | CCO-CYTOSOL | - | - | -
RXNQT-4332 | 7-methylthioheptyldesulfoglucosinolate: C15H29NO6S2 + phosphoadenosine-5'-phosphosulfate: C10H11N5O13P2S <-> adenosine 3',5'-bisphosphate: C10H11N5O10P2 + H+: H + 7-methylthioheptyl glucosinolate: C15H28NO9S3 | CCO-CYTOSOL | - | - | -
RXNQT-4337 | 7-methylthioheptyl glucosinolate: C15H28NO9S3 <-> 7-methylsulfinylheptyl glucosinolate: C15H28NO10S3 | CCO-CYTOSOL | - | - | -
RXNQT-4322 | S-8-methylthiooctylhydroximoyl-L-cysteine: C12H24N2O3S2 + H2O: H2O <-> H+: H + 8-methylthiooctylhydroximate: C9H19NOS2 + pyruvate: C3H3O3 + ammonia: H3N | CCO-CYTOSOL | - | - | -